A KEGG organism pathway
Organism: Corynebacterium diphtheriae C7 (beta) (Prokaryotes > Bacteria > Actinomycetota > Corynebacterium)
Derived from the reference map by orthology, which does not show that the pathway is active here.

## Genes
* rfe (CDC7B_0962): putative UDP-N-acetylmuramyl pentapeptide phosphotransferase [K02851; EC 2.7.8.33, 2.7.8.35]
* cysE (CDC7B_1850): serine acetyltransferase [K00640; EC 2.3.1.30]

This pathway is Exopolysaccharide biosynthesis - Corynebacterium diphtheriae C7 (beta).
KEGG pathway cds00543
Class: Metabolism > Glycan biosynthesis and metabolism
